Murein Biosynthesis in an organism or community that the file does not name
Subsystem of GCF_009874055.1 (pascalaldo/bigg_models_data), a genome-scale metabolic model of an organism or community that the file does not name. It holds 12 reactions and 6 genes.
The model file names no subsystems; reactions are grouped by the subsystem or pathway that their identifiers have in BiGG, VMH, KEGG or MetaCyc, so a group may be only a fragment of its pathway.

1. N-Acetylneuraminate pyruvate-lyase (ACNPLYS), EC 2.5.1.56
   N-Acetyl-D-mannosamine + H2O + Phosphoenolpyruvate ⇌ N-Acetylneuraminate + Phosphate  (cytosol)

2. Murein D,D-carboxypeptidase (murein5p3p) (periplasm) (MDDCP5pp), EC 3.4.16.4
   H2O + Two linked disacharide pentapeptide and tripeptide murein units (uncrosslinked, middle of chain) → D-Alanine + Two linked disacharide tetrapeptide and tripeptide murein units (uncrosslinked, middle of chain)  (periplasm)
   Genes: CLOINNGCF_009874055_00640

3. Murein polymerizing transglycosylase (MPTG)
   2 Undecaprenyl-diphospho-N-acetylmuramoyl-(N-acetylglucosamine)-L-ala-D-glu-meso-2,6-diaminopimeloyl-D-ala-D-ala [cytosol] → 2 H+ [cytosol] + Two linked disacharide pentapeptide murein units (uncrosslinked, middle of chain) [periplasm] + 2 Undecaprenyl diphosphate [cytosol]
   Genes: CLOINNGCF_009874055_00035 or CLOINNGCF_009874055_08810 or CLOINNGCF_009874055_09840 or CLOINNGCF_009874055_12030 or CLOINNGCF_009874055_16080 or (CLOINNGCF_009874055_00035 and CLOINNGCF_009874055_08810) or (CLOINNGCF_009874055_00035 and CLOINNGCF_009874055_09840) or (CLOINNGCF_009874055_08810 and CLOINNGCF_009874055_16080)

4. Murein crosslinking transpeptidase 1A:(A2pm->D-ala) (periplasm) (MCTP1App)
   Two linked disacharide pentapeptide murein units (uncrosslinked, middle of chain) → D-Alanine + Two disacharide linked murein units, pentapeptide crosslinked tetrapeptide (A2pm->D-ala) (middle of chain)  (periplasm)
   Genes: CLOINNGCF_009874055_00035 or CLOINNGCF_009874055_16080

5. Murein D,D-carboxypeptidase (murein5px4p) (periplasm) (MDDCP1pp), EC 3.4.16.4
   H2O + Two disacharide linked murein units, pentapeptide crosslinked tetrapeptide (A2pm->D-ala) (middle of chain) → D-Alanine + Two disacharide linked murein units, tetrapeptide corsslinked tetrapeptide (A2pm->D-ala) (middle of chain)  (periplasm)
   Genes: CLOINNGCF_009874055_00640

6. Murein crosslinking transpeptidase 1B:(A2pm->A2pm) (periplasm) (MCTP1Bpp)
   Two linked disacharide pentapeptide murein units (uncrosslinked, middle of chain) → D-Alanyl-D-alanine + Two disacharide linked murein units, pentapeptide corsslinked tripeptide (A2pm->A2pm) (middle of chain)  (periplasm)
   Genes: CLOINNGCF_009874055_00035 or CLOINNGCF_009874055_16080

7. Murein D,D-carboxypeptidase (murein5p5p) (periplasm) (MDDCP3pp), EC 3.4.16.4
   H2O + Two linked disacharide pentapeptide murein units (uncrosslinked, middle of chain) → D-Alanine + Two linked disacharide pentapeptide and tetrapeptide murein units (uncrosslinked, middle of chain)  (periplasm)
   Genes: CLOINNGCF_009874055_00640

8. Murein D,D-carboxypeptidase (murein5p4p) (periplasm) (MDDCP4pp), EC 3.4.16.4
   H2O + Two linked disacharide pentapeptide and tetrapeptide murein units (uncrosslinked, middle of chain) → D-Alanine + Two linked disacharide tetrapeptide murein units (uncrosslinked, middle of chain)  (periplasm)
   Genes: CLOINNGCF_009874055_00640

9. Murein L,D-carboxypeptidase (murein4p4p) (periplasm) (MLDCP1Bpp), EC 3.4.17.13
   H2O + Two linked disacharide tetrapeptide murein units (uncrosslinked, middle of chain) → D-Alanine + Two linked disacharide tetrapeptide and tripeptide murein units (uncrosslinked, middle of chain)  (periplasm)

10. Murein polymerizing transglycosylase 2 (three linked units) (MPTG2)
   Two linked disacharide pentapeptide murein units (uncrosslinked, middle of chain) [periplasm] + Undecaprenyl-diphospho-N-acetylmuramoyl-(N-acetylglucosamine)-L-ala-D-glu-meso-2,6-diaminopimeloyl-D-ala-D-ala [cytosol] → H+ [cytosol] + Three linked disacharide pentapeptide murein units (uncrosslinked, middle of chain) [periplasm] + Undecaprenyl diphosphate [cytosol]
   Genes: CLOINNGCF_009874055_00035 or CLOINNGCF_009874055_08810 or CLOINNGCF_009874055_09840 or CLOINNGCF_009874055_16080 or (CLOINNGCF_009874055_00035 and CLOINNGCF_009874055_08810) or (CLOINNGCF_009874055_00035 and CLOINNGCF_009874055_09840) or (CLOINNGCF_009874055_08810 and CLOINNGCF_009874055_16080)

11. Murein crosslinking transpeptidase 1A:(A2pm->D-ala) (periplasm) (MCTP2App)
   Three linked disacharide pentapeptide murein units (uncrosslinked, middle of chain) → 2 D-Alanine + Three disacharide linked murein units (pentapeptide crosslinked tetrapeptide (A2pm->D-ala) tetrapeptide corsslinked tetrapeptide (A2pm->D-ala)) (middle of chain)  (periplasm)
   Genes: CLOINNGCF_009874055_00035 or CLOINNGCF_009874055_16080

12. Murein D,D-carboxypeptidase (murein5px4px4p) (periplasm) (MDDCP2pp), EC 3.4.16.4
   H2O + Three disacharide linked murein units (pentapeptide crosslinked tetrapeptide (A2pm->D-ala) tetrapeptide corsslinked tetrapeptide (A2pm->D-ala)) (middle of chain) → D-Alanine + Three disacharide linked murein units (tetrapeptide crosslinked tetrapeptide (A2pm->D-ala) & tetrapeptide corsslinked tetrapeptide (A2pm->D-ala)) (middle of chain)  (periplasm)
   Genes: CLOINNGCF_009874055_00640

Genes: CLOINNGCF_009874055_00035, CLOINNGCF_009874055_16080, CLOINNGCF_009874055_00640, CLOINNGCF_009874055_08810, CLOINNGCF_009874055_09840, CLOINNGCF_009874055_12030